1653434.9 (emmamglass/ProbioticsAndWomensHealth): Ubiquinone and other terpenoid-quinone biosynthesis
Organism: Sellimonas intestinalis
14 reactions and 13 genes.
The model file names no subsystems; reactions are grouped by the subsystem or pathway that their identifiers have in BiGG, VMH, KEGG or MetaCyc, so a group may be only a fragment of its pathway.
Gene identifiers with a prefix, such as hrr:HZS55_01745, appear to be sequence matches in KEGG and can belong to other species.

1. R08774 (rxn15783_c), EC 2.1.1.201
   2-Polyprenyl-6-methoxy-1,4-benzoquinone + S-Adenosyl-L-methionine <=> 2-Polyprenyl-3-methyl-6-methoxy-1,4-benzoquinone + S-Adenosyl-homocysteine + H+  (cytosol)
   Genes: hrr:HZS55_01745 or hea:HL652_14995 or ccha:ELD05_13145 or gar:AOZ07_00690 or psub:Pelsub_P1928 or mfi:DSM1535_1297

2. S-Adenosyl-L-Methione:Demethylmenaquinone Methyltransferase (rxn06831_c), EC 2.1.1.163
   2dmmq7 + S-Adenosyl-L-methionine <=> mql7 + S-Adenosyl-homocysteine + H+  (cytosol)
   Genes: hrr:HZS55_01745 or hea:HL652_14995 or ccha:ELD05_13145 or gar:AOZ07_00690 or psub:Pelsub_P1928 or mfi:DSM1535_1297

3. S-adenosyl-L-methione:demethylmenaquinol methyltransferase (rxn16584_c), EC 2.1.1.163
   Demethylmenaquinol + S-Adenosyl-L-methionine <=> Menaquinol + S-Adenosyl-homocysteine + H+  (cytosol)
   Genes: hrr:HZS55_01745 or hea:HL652_14995 or ccha:ELD05_13145 or gar:AOZ07_00690 or psub:Pelsub_P1928 or mfi:DSM1535_1297

4. R05614 (rxn32357_c), EC 2.1.1.64
   2-Octaprenyl-3-methyl-5-hydroxy-6-methoxy-1,4-benzoquinone + S-Adenosyl-L-methionine <=> Ubiquinone-8 + S-Adenosyl-homocysteine + 3 H+  (cytosol)
   Genes: oat:OAN307_c45120

5. S-Adenosyl-L-Methionine:3-(All-Trans-Octaprenyl)Benzene-1,2-Diol 2-O-Methyltransferase (rxn03395_c), EC 2.1.1.222
   2-Octaprenyl-6-hydroxyphenol + S-Adenosyl-L-methionine <=> 2-Octaprenyl-6-methoxyphenol + S-Adenosyl-homocysteine + H+  (cytosol)
   Genes: oat:OAN307_c45120

6. S-Adenosyl-L-Methionine:3-Polyprenylcatechol 1-O-Methyltransferase; (rxn33220_c), EC 2.1.1.-, 2.1.1.222
   3-Polyprenylcatechol + S-Adenosyl-L-methionine <=> 2-Polyprenyl-6-methoxyphenol + S-Adenosyl-homocysteine + H+  (cytosol)
   Genes: oat:OAN307_c45120

7. R08781 (rxn15785_c), EC 2.1.1.114, 2.1.1.64
   2-Polyprenyl-3-methyl-5-hydroxy-6-methoxy-1,4-benzoquinone + S-Adenosyl-L-methionine <=> S-Adenosyl-homocysteine + Q  (cytosol)
   Genes: oat:OAN307_c45120

8. Nadh:Menaquinone Oxidoreductase (rxn11156_c), EC 1.6.5.2
   NADH + H+ + mql7 <=> NAD + Menaquinol  (cytosol)
   Genes: kit:CFP65_4607

9. rxn03397_c, EC 2.1.1.201
   2-Octaprenyl-6-methoxy-1,4-benzoquinone + S-Adenosyl-L-methionine => 2-Octaprenyl-3-methyl-6-methoxy-1,4-benzoquinone + S-Adenosyl-homocysteine + H+  (cytosol)
   Genes: hrr:HZS55_01745 or hea:HL652_14995 or ccha:ELD05_13145 or gar:AOZ07_00690 or psub:Pelsub_P1928 or mfi:DSM1535_1297

10. rxn04674 (rxn04674_c), EC 2.1.1.163
   Demethylphylloquinone + S-Adenosyl-L-methionine => Vitamin K1 + S-Adenosyl-homocysteine + H+  (cytosol)
   Genes: hrr:HZS55_01745 or hea:HL652_14995 or ccha:ELD05_13145 or gar:AOZ07_00690 or psub:Pelsub_P1928 or mfi:DSM1535_1297

11. Tyrosine Transaminase (rxn37937_c), EC 2.6.1.1, 2.6.1.5, 2.6.1.57
   L-Tyrosine + 2-Oxoglutarate <=> L-Glutamate + p-hydroxyphenylpyruvate  (cytosol)
   Genes: mdv:C5Q96_00430 or csci:HDCHBGLK_02333 or rgn:RGna_00950

12. RXN-2562 (rxn23800_c), EC 2.1.1.95
   delta-Tocopherol + S-Adenosyl-L-methionine => beta-Tocopherol + S-Adenosyl-homocysteine + H+  (cytosol)
   Genes: cwa:CwatDRAFT_0798

13. S-adenosyl-L-methionine:gamma-tocopherol 5-O-methyltransferase (rxn27334_c), EC 2.1.1.95
   gamma-Tocopherol + S-Adenosyl-L-methionine => Vitamin E + S-Adenosyl-homocysteine + H+  (cytosol)
   Genes: cwa:CwatDRAFT_0798

14. 4-Hydroxybenzoyl-CoA hydrolase (rxn00965_c), EC 3.1.2.23
   4-Hydroxybenzoyl-CoA + H2O => 4-Hydroxybenzoate + CoA + H+  (cytosol)
   Genes: halo:BWR19_09250

Genes: hrr:HZS55_01745, hea:HL652_14995, ccha:ELD05_13145, gar:AOZ07_00690, psub:Pelsub_P1928, mfi:DSM1535_1297, kit:CFP65_4607, mdv:C5Q96_00430, csci:HDCHBGLK_02333, rgn:RGna_00950, cwa:CwatDRAFT_0798, halo:BWR19_09250, oat:OAN307_c45120